GCA_040096145.1 (dienerlab/2026_strain_course): L-serine biosynthesis I
Organism: an organism or community that the file does not name
5 reactions and 4 genes.

1. O-phospho-L-serine phosphohydrolase (rxn00420_c0), EC 3.1.3.3
   H2O + phosphoserine → Phosphate + L-Serine  (cytosol)
   Genes: JBBMFH010000011_1_3 or JBBMFH010000030_1_13

2. 3-Phospho-D-glycerate:NAD+ 2-oxidoreductase (rxn01101_c0), EC 1.1.1.95
   NAD + 3-Phosphoglycerate ⇌ H+ + NADH + 3-Phosphonooxypyruvate  (cytosol)
   Genes: JBBMFH010000016_1_102

3. 3-Phosphoserine:2-oxoglutarate aminotransferase (rxn02914_c0), EC 2.6.1.52
   2-Oxoglutarate + phosphoserine ⇌ L-Glutamate + 3-Phosphonooxypyruvate  (cytosol)
   Genes: JBBMFH010000002_1_10

4. O-Phospho-4-hydroxy-L-threonine:2-oxoglutarate aminotransferase (rxn03445_c0), EC 2.6.1.52
   2-Oxoglutarate + 4-(Phosphonooxy)-threonine ⇌ L-Glutamate + 2-Oxo-3-hydroxy-4-phosphobutanoate  (cytosol)
   Genes: JBBMFH010000002_1_10

5. D-O-Phosphoserine phosphohydrolase (rxn02046_c0), EC 3.1.3.3
   H2O + D-O-Phosphoserine → Phosphate + D-Serine  (cytosol)
   Genes: JBBMFH010000011_1_3 or JBBMFH010000030_1_13